1033744.3 (emmamglass/ProbioticsAndWomensHealth): Methane metabolism
Organism: Peptoniphilus senegalensis JC140
7 reactions and 6 genes.
The model file names no subsystems; reactions are grouped by the subsystem or pathway that their identifiers have in BiGG, VMH, KEGG or MetaCyc, so a group may be only a fragment of its pathway.
Gene identifiers with a prefix, such as pprf:DPRO_0175, appear to be sequence matches in KEGG and can belong to other species.

1. Formate dehydrogenase (NADP+) (rxn33750_c), EC 1.17.1.10, 1.2.1.43
   Formate + NADP -> NADPH + CO2  (cytosol)
   Genes: pprf:DPRO_0175

2. (2S)-Lactyl-2-Diphospho-5'-Guanosine:7,8-Didemethyl-8-Hydroxy-5-Deazariboflavin Lactylphosphotransferase (rxn16235_c), EC 2.7.8.28
   7,8-didemethyl-8-hydroxy-5-deazariboflavin + lactyl-(2)-diphospho-(5')-guanosine -> 10-[(2S,3S,4R)-5-{[(1S)-1-carboxylatoethyl phosphonato]oxy}-2,3,4-trihydroxypentyl]-8-hydroxy- 2,4-dioxo-2H,3H,4H,10H-pyrimido[4,5-b]quinolin-3-ide + H+ + GMP  (cytosol)
   Genes: mvu:Metvu_0809

3. L-glutamate:coenzyme F420-0 ligase (GDP-forming) (rxn16236_c), EC 6.3.2.31
   L-Glutamate + GTP + 10-[(2S,3S,4R)-5-{[(1S)-1-carboxylatoethyl phosphonato]oxy}-2,3,4-trihydroxypentyl]-8-hydroxy- 2,4-dioxo-2H,3H,4H,10H-pyrimido[4,5-b]quinolin-3-ide -> Coenzyme F420-1 + Phosphate + GDP + H+  (cytosol)
   Genes: mzh:Mzhil_0067

4. L-glutamate:coenzyme F420-1 ligase (GDP-forming) (rxn16237_c), EC 6.3.2.34
   Coenzyme F420-1 + L-Glutamate + GTP -> Coenzyme F420 + Phosphate + GDP + H+  (cytosol)
   Genes: mzh:Mzhil_0067

5. Fructose-Bisphosphate Aldolase, Putative (rxn31335_c), EC 4.1.2.13
   Glycerone-phosphate + Glyceraldehyde3-phosphate <-> D-fructose-1,6-bisphosphate  (cytosol)
   Genes: phar:NCTC13077_01373

6. Fructose-1,6-Bisphosphatase, Putative / D-Fructose-1,6-Bisphosphate 1-Phosphohydrolase, Putative / Fbpase, Putative (rxn31218_c), EC 3.1.3.11
   H2O + D-fructose-1,6-bisphosphate <-> Phosphate + D-fructose-6-phosphate  (cytosol)
   Genes: phar:NCTC13077_00831

7. Phosphofructokinase (rxn34257_c), EC 2.7.1.11
   ATP + D-fructose-6-phosphate <-> ADP + H+ + D-fructose-1,6-bisphosphate  (cytosol)
   Genes: phar:NCTC13077_01210

Genes: pprf:DPRO_0175, mvu:Metvu_0809, phar:NCTC13077_01373, phar:NCTC13077_00831, phar:NCTC13077_01210, mzh:Mzhil_0067